Lactobacillus plantarum strain Nizo2457 (Tjmoutinho/Lactobacillus): Propanoate metabolism
Organism: Lactiplantibacillus plantarum
8 reactions and 14 genes.
The model file names no subsystems; reactions are grouped by the subsystem or pathway that their identifiers have in BiGG, VMH, KEGG or MetaCyc, so a group may be only a fragment of its pathway.

reaction | equation | compartment | EC | gene rule | PMID
(S)-2-Methyl-3-oxopropanoyl-CoA:pyruvate carboxyltransferase | Pyruvate + D-methylmalonyl-CoA <-> Oxaloacetate + Propionyl-CoA | cytosol | 2.1.3.1 | 1590_._239_._peg_._2527 | -
Malonyl-CoA:pyruvate carboxytransferase | Pyruvate + Malonyl-CoA <-> Acetyl-CoA + Oxaloacetate | cytosol | 2.1.3.1 | 1590_._239_._peg_._2527 | -
propanoyl-CoA:formate C-propanoyltransferase | CoA + 2-Oxobutyrate <-> Formate + Propionyl-CoA | cytosol | 2.3.1.-, 2.3.1.54 | 1590_._239_._peg_._1824 or 1590_._239_._peg_._2613 | -
propanoyl-CoA:phosphate propanoyltransferase | Phosphate + Propionyl-CoA <-> CoA + Propionyl phosphate | cytosol | 2.3.1.-, 2.3.1.222, 2.3.1.8 | 1590_._239_._peg_._3168 | -
ATP:propanoate phosphotransferase | ATP + Propionate <-> ADP + Propionyl phosphate | cytosol | 2.7.2.1, 2.7.2.15 | 1590_._239_._peg_._1181 or 1590_._239_._peg_._1815 or 1590_._239_._peg_._2085 | -
3-oxopropanoate:NADP+ oxidoreductase (CoA-malonylating) | NADP + CoA + 3-Oxopropanoate <-> NADPH + H+ + Malonyl-CoA | cytosol | 1.2.1.-, 1.2.1.18, 1.2.1.75 | 1590_._239_._peg_._2635 | -
Propane-1,3-diol:NAD+ 1-oxidoreductase | NADH + H+ + Propanal <-> NAD + Optal | cytosol | 1.1.1.1, 1.1.1.202 | 1590_._239_._peg_._2213 | -
2-Hydroxybutyrate:NAD+ oxidoreductase | NAD + 2-Hydroxybutyrate <-> NADH + H+ + 2-Oxobutyrate | cytosol | 1.1.1.27 | 1590_._239_._peg_._1064 or 1590_._239_._peg_._1518 or 1590_._239_._peg_._2108 or 1590_._239_._peg_._2891 or 1590_._239_._peg_._450 | -